29360.0 (lanl/friendlyNets): Nicotinate and nicotinamide metabolism
Organism: Cellulosilyticum lentocellum
17 reactions and 16 genes.
The model file names no subsystems; reactions are grouped by the subsystem or pathway that their identifiers have in BiGG, VMH, KEGG or MetaCyc, so a group may be only a fragment of its pathway.

- N-Ribosylnicotinamide + Phosphate <=> H+ + Nicotinamide + Ribose 1-phosphate in the cytosol. N-Ribosylnicotinamide:orthophosphate ribosyltransferase (EC 2.4.2.1), encoded by ADZ83157.1.
- PPi + Nicotinamide ribonucleotide <=> Nicotinamide + PRPP in the cytosol. nicotinamide-D-ribonucleotide:diphosphate phospho-alpha-D-ribosyltransferase (EC 2.4.2.12), encoded by ADZ83268.1.
- H+ + PRPP + Quinolinate => CO2 + PPi + Nicotinate ribonucleotide in the cytosol. Nicotinate-nucleotide:pyrophosphate phosphoribosyltransferase (carboxylating) (EC 2.4.2.19), encoded by ADZ83318.1.
- Nicotinamide ribonucleotide + H2O <=> Nicotinate ribonucleotide + NH3 in the cytosol. Nicotinamide-D-ribonucleotide amidohydrolase (EC 3.5.1.42), encoded by ADZ84175.1 or ADZ84174.1.
- ATP + Nicotinate ribonucleotide <=> Deamido-NAD + PPi in the cytosol. ATP:nicotinamide-nucleotide adenylyltransferase (EC 2.7.7.1, 2.7.7.18), encoded by ADZ83826.1.
- ATP + NH3 + Deamido-NAD => NAD + PPi + AMP + 2 H+ in the cytosol. deamido-NAD+:ammonia ligase (AMP-forming) (EC 6.3.1.5, 6.3.5.1), encoded by ADZ83269.1 or ADZ83946.1.
- PPi + Nicotinate ribonucleotide <=> PRPP + Niacin in the cytosol. Nicotinate D-ribonucleotide:diphosphate phosphoribosyltransferase (EC 2.4.2.11), encoded by ADZ85082.1 or ADZ85324.1.
- H2O + ATP + PRPP + Niacin => ADP + Phosphate + PPi + H+ + Nicotinate ribonucleotide in the cytosol. nicotinic acid mononucleotide pyrophosphorylase (EC 2.4.2.11, 6.3.4.21), encoded by ADZ85082.1 or ADZ85324.1.
- Nicotinate D-ribonucleoside + Phosphate <=> H+ + Niacin + Ribose 1-phosphate in the cytosol. Nicotinate D-ribonucleoside:orthophosphate ribosyltransferase (EC 2.4.2.1), encoded by ADZ83157.1.
- H2O + Nicotinamide => Niacin + NH3 in the cytosol. Nicotinamide amidohydrolase (EC 3.5.1.19, 3.5.1.4), encoded by ADZ83266.1.
- H2O + NAD => AMP + 2 H+ + Nicotinamide ribonucleotide in the cytosol. NAD+ phosphohydrolase (EC 3.6.1.22, 3.6.1.9), encoded by ADZ84925.1.
- ATP + Nicotinamide ribonucleotide => NAD + PPi in the cytosol. ATP:nicotinamide-nucleotide adenylyltransferase (EC 2.7.7.1, 2.7.7.18), encoded by ADZ85606.1 or ADZ83826.1.
- ATP + N-Ribosylnicotinamide => ADP + H+ + Nicotinamide ribonucleotide in the cytosol. ATP:N-ribosylnicotinamide 5'-phosphotransferase (EC 2.7.1.22), encoded by ADZ85606.1.
- ATP + NAD => NADP + ADP + H+ in the cytosol. ATP:NAD+ 2'-phosphotransferase (EC 2.7.1.23), encoded by ADZ83476.1.
- O2 + L-Aspartate => H2O2 + H+ + Iminoaspartate in the cytosol. L-aspartate:oxygen oxidoreductase (EC 1.4.3.16), encoded by ADZ83317.1.
- Glycerone-phosphate + Iminoaspartate => Quinolinate + 2 H2O + Phosphate in the cytosol. glycerone phosphate:iminosuccinate alkyltransferase (cyclizing) (EC 2.5.1.72), encoded by ADZ83316.1.
- H2O + NADP => NAD + Phosphate in the cytosol. NADP+ 2'-phosphohydrolase (EC 3.1.3.-, 3.1.3.2), no gene assigned.